One subsystem of Model Exported from COBRA Toolbox (emilpaulitz/PCM), a genome-scale metabolic model of an organism or community that the file does not name: 4 reactions and 2 genes.

- 2 H+, proton + Chorismate -> Isochorismate in the chloroplast. chorismate hydroxymutase, encoded by ATJea_1G27540.
- Isochorismate -> 2 H+, proton + Chorismate in the chloroplast. chorismate hydroxymutase (reversible), encoded by ATJea_1G27540.
- 2 H+, proton + Chorismate -> Isochorismate in the chloroplast. chorismate hydroxymutase, encoded by ATJea_1G67050.
- Isochorismate -> 2 H+, proton + Chorismate in the chloroplast. chorismate hydroxymutase (reversible), encoded by ATJea_1G67050.

Subsystem: MetaCyc:salicylate biosynthesis I